Pathway: Glycolysis / Gluconeogenesis - Campylobacter coli OR12
KEGG pathway ccoo00010
Organism: Campylobacter coli OR12 (Prokaryotes > Bacteria > Campylobacterota > Campylobacter)
Genes are placed on KEGG's reference pathway by orthology. The organism may not use every step.
Class: Metabolism > Carbohydrate metabolism

Glycolysis is the process of converting glucose into pyruvate and generating small amounts of ATP (energy) and NADH (reducing power). It is a central pathway that produces important precursor metabolites: six-carbon compounds of glucose-6P and fructose-6P and three-carbon compounds of glycerone-P, glyceraldehyde-3P, glycerate-3P, phosphoenolpyruvate, and pyruvate. Acetyl-CoA, another important precursor metabolite, is produced by oxidative decarboxylation of pyruvate. When the enzyme genes of this pathway are examined in completely sequenced genomes, the reaction steps of three-carbon compounds from glycerone-P to pyruvate form a conserved core module, which is found in almost all organisms and which sometimes contains operon structures in bacterial genomes. Gluconeogenesis is a synthesis pathway of glucose from noncarbohydrate precursors. It is essentially a reversal of glycolysis with minor variations of alternative paths.

Gluconeogenesis, oxaloacetate => fructose-6P (module M00003, complete in this genome)
1) Oxaloacetate => Phosphoenolpyruvate. ATP + Oxaloacetate <=> ADP + Phosphoenolpyruvate + CO2 (R00341, EC 4.1.1.49). Catalysed by phosphoenolpyruvate carboxykinase (ATP): pckA (ATE51_01686).
2) Phosphoenolpyruvate <=> 2-Phospho-D-glycerate. 2-Phospho-D-glycerate <=> Phosphoenolpyruvate + H2O (R00658, EC 4.2.1.11). Catalysed by enolase 1/2/3: eno (ATE51_04290).
3) 2-Phospho-D-glycerate <=> 3-Phospho-D-glycerate (R01518, EC 5.4.2.11, 5.4.2.12). Catalysed by 2,3-bisphosphoglycerate-dependent phosphoglycerate mutase: ATE51_02782; 2,3-bisphosphoglycerate-independent phosphoglycerate mutase: gpmI (ATE51_03344).
4) 3-Phospho-D-glycerate <=> 3-Phospho-D-glyceroyl phosphate. ATP + 3-Phospho-D-glycerate <=> ADP + 3-Phospho-D-glyceroyl phosphate (R01512, EC 2.7.2.3). Catalysed by phosphoglycerate kinase: pgk (ATE51_00760).
5) 3-Phospho-D-glyceroyl phosphate <=> D-Glyceraldehyde 3-phosphate. D-Glyceraldehyde 3-phosphate + Orthophosphate + NAD+ <=> 3-Phospho-D-glyceroyl phosphate + NADH + H+ (R01061, EC 1.2.1.12). Catalysed by glyceraldehyde 3-phosphate dehydrogenase (phosphorylating): gap (ATE51_00758).
6) D-Glyceraldehyde 3-phosphate <=> Glycerone phosphate (R01015, EC 5.3.1.1). Catalysed by triosephosphate isomerase (TIM): tpiA (ATE51_00762).
7) Glycerone phosphate + D-Glyceraldehyde 3-phosphate <=> D-Fructose 1,6-bisphosphate. D-Fructose 1,6-bisphosphate <=> Glycerone phosphate + D-Glyceraldehyde 3-phosphate (R01068, EC 4.1.2.13). Catalysed by fructose-bisphosphate aldolase, class II: fba (ATE51_01054).
8) D-Fructose 1,6-bisphosphate => D-Fructose 6-phosphate. D-Fructose 1,6-bisphosphate + H2O <=> D-Fructose 6-phosphate + Orthophosphate (R00762, EC 3.1.3.11). Catalysed by fructose-1,6-bisphosphatase I: fbp (ATE51_01962).

Glycolysis (Embden-Meyerhof pathway), glucose => pyruvate (module M00001, partly present)
1) alpha-D-Glucose => alpha-D-Glucose 6-phosphate. Reaction R01786 or R02189 or R09085. No gene is listed for this step.
2) alpha-D-Glucose 6-phosphate <=> D-Fructose 6-phosphate (R13199, EC 5.3.1.9). Catalysed by glucose-6-phosphate isomerase: pgi (ATE51_00504).
3) D-Fructose 6-phosphate => D-Fructose 1,6-bisphosphate. Reaction R00756 or R05805. No gene is listed for this step.
4) D-Fructose 1,6-bisphosphate <=> Glycerone phosphate + D-Glyceraldehyde 3-phosphate. Reaction R01068 (fba), as in step 7 of module M00003.
5) Glycerone phosphate <=> D-Glyceraldehyde 3-phosphate. Reaction R01015 (tpiA), as in step 6 of module M00003.
6) D-Glyceraldehyde 3-phosphate <=> 3-Phospho-D-glyceroyl phosphate. Reaction R01061 (gap), as in step 5 of module M00003.
7) 3-Phospho-D-glyceroyl phosphate <=> 3-Phospho-D-glycerate. Reaction R01512 (pgk), as in step 4 of module M00003.
8) 3-Phospho-D-glycerate <=> 2-Phospho-D-glycerate. Reaction R01518 (ATE51_02782, gpmI), as in step 3 of module M00003.
9) 2-Phospho-D-glycerate <=> Phosphoenolpyruvate. Reaction R00658 (eno), as in step 2 of module M00003.
10) Phosphoenolpyruvate => Pyruvate. ATP + Pyruvate <=> ADP + Phosphoenolpyruvate (R00200, EC 2.7.1.40). Catalysed by pyruvate kinase: pyk (ATE51_03430).

Further reactions
* Pyruvate <=> Acetyl-CoA. 2 Reduced ferredoxin + Acetyl-CoA + CO2 + 2 H+ <=> 2 Oxidized ferredoxin + Pyruvate + CoA (R01196, EC 1.2.7.1, 1.2.7.11). Catalysed by 2-oxoglutarate/2-oxoacid ferredoxin oxidoreductase subunit alpha: korA (ATE51_03136); 2-oxoglutarate/2-oxoacid ferredoxin oxidoreductase subunit beta: korB (ATE51_03134); pyruvate-ferredoxin/flavodoxin oxidoreductase: nifJ (ATE51_00620).
* alpha-D-Glucose 6-phosphate <=> beta-D-Glucose 6-phosphate (R02739, EC 5.3.1.9). Catalysed by glucose-6-phosphate isomerase: pgi.
* alpha-D-Glucose 6-phosphate <=> beta-D-Fructose 6-phosphate (R02740, EC 5.3.1.9). Catalysed by glucose-6-phosphate isomerase: pgi.
* Acetate => Acetyl-CoA. ATP + Acetate + CoA <=> AMP + Diphosphate + Acetyl-CoA (R00235, EC 6.2.1.1). Catalysed by acetyl-CoA synthetase: acsA_1 (ATE51_00500).
* (S)-Lactate <=> Pyruvate. (S)-Lactate + NAD+ <=> Pyruvate + NADH + H+ (R00703, EC 1.1.1.27). Catalysed by L-lactate dehydrogenase: ldh (ATE51_01268).
* Ethanol <=> Acetaldehyde. Ethanol + NADP+ <=> Acetaldehyde + NADPH + H+ (R00746, EC 1.1.1.2). Catalysed by alcohol dehydrogenase (NADP+): adhA (ATE51_00474).
* D-Glucose 1-phosphate <=> alpha-D-Glucose 6-phosphate (R00959, EC 5.4.2.2). Catalysed by phosphomannomutase / phosphoglucomutase: algC (ATE51_00752).

Modules complete in this genome
* Glycolysis, core module involving three-carbon compounds (M00002)
* Gluconeogenesis, oxaloacetate => fructose-6P (M00003)
* Pyruvate oxidation, pyruvate => acetyl-CoA (M00307)
